One subsystem of SRR9220080.asm1 (Gibbons-Lab/2021_microbiome_course_data), a genome-scale metabolic model of an organism or community that the file does not name: 3 reactions and 2 genes.
The model file names no subsystems; reactions are grouped by the subsystem or pathway that their identifiers have in BiGG, VMH, KEGG or MetaCyc, so a group may be only a fragment of its pathway.

- ATP + N2-Formyl-N1-(5-phospho-D-ribosyl)glycinamide + L-Glutamine + H2O -> ADP + 2-(Formamido)-N1-(5-phospho-D-ribosyl)acetamidine + L-Glutamate + 2 H+ + Phosphate in the cytosol. Phosphoribosylformylglycinamidine synthase (EC 6.3.5.3), encoded by k141_16_66.
- ATP + 2-(Formamido)-N1-(5-phospho-D-ribosyl)acetamidine -> ADP + 5-amino-1-(5-phospho-D-ribosyl)imidazole + H+ + Phosphate in the cytosol. Phosphoribosylaminoimidazole synthetase (EC 6.3.3.1), encoded by k141_16_62.
- 2 H2O + O2 + Urate -> Allantoin + CO2 + Hydrogen peroxide in the cytosol. Uricase (EC 1.7.3.3), no gene assigned.

Subsystem: Nucleotides and nucleic acids